# Propanoate metabolism - Burkholderia cenocepacia J2315
KEGG pathway bcj00640
Organism: Burkholderia cenocepacia J2315 (Prokaryotes > Bacteria > Betaproteobacteria > Burkholderia)
Derived from the reference map by orthology, which does not show that the pathway is active here.
Class: Metabolism > Carbohydrate metabolism

Methylcitrate cycle (module M00982, complete in this genome)
(1) Oxaloacetate + Propanoyl-CoA <=> 2-Methylcitrate. 2-Methylcitrate + CoA <=> Propanoyl-CoA + Oxaloacetate + H2O (R00931, EC 2.3.3.5). Catalysed by 2-methylcitrate synthase: prpC (BCAM2702).
(2) 2-Methylcitrate => 2-Methyl-trans-aconitate. 2-Methylcitrate <=> 2-Methyl-trans-aconitate + H2O (R11263, EC 4.2.1.117). Catalysed by 2-methylcitrate dehydratase (2-methyl-trans-aconitate forming): acnA (BCAM2701).
(3) 2-Methyl-trans-aconitate <=> (Z)-But-2-ene-1,2,3-tricarboxylate (R11264, EC 5.3.3.-). Catalysed by 2-methylaconitate isomerase: BCAM2700.
- Alternative to steps 2-3: 2-Methylcitrate => (Z)-But-2-ene-1,2,3-tricarboxylate. 2-Methylcitrate <=> (Z)-But-2-ene-1,2,3-tricarboxylate + H2O (R04424, EC 4.2.1.79). Catalysed by 2-methylcitrate dehydratase: prpD (BCAM0962).
(4) (Z)-But-2-ene-1,2,3-tricarboxylate <=> (2S,3R)-3-Hydroxybutane-1,2,3-tricarboxylate. (2S,3R)-3-Hydroxybutane-1,2,3-tricarboxylate <=> (Z)-But-2-ene-1,2,3-tricarboxylate + H2O (R04425, EC 4.2.1.99). Catalysed by aconitate hydratase 2 / 2-methylisocitrate dehydratase: acnB (BCAM1833); aconitate hydratase A / 2-methylisocitrate dehydratase: citB (BCAM0961).
(5) (2S,3R)-3-Hydroxybutane-1,2,3-tricarboxylate <=> Succinate. (2S,3R)-3-Hydroxybutane-1,2,3-tricarboxylate <=> Pyruvate + Succinate (R00409, EC 4.1.3.30). Catalysed by isocitrate/methylisocitrate lyase: aceA (BCAL2118), BCAM1588; methylisocitrate lyase: prpB (BCAM2703).
(6) Succinate => Fumarate. Quinone + Succinate <=> Hydroquinone + Fumarate (R02164, EC 1.3.5.1). Catalysed by succinate dehydrogenase flavoprotein subunit: sdhA (BCAM0969); succinate dehydrogenase iron-sulfur subunit: sdhB (BCAM0970); succinate dehydrogenase cytochrome b subunit: BCAM0967; succinate dehydrogenase membrane anchor subunit: BCAM0968.
(7) Fumarate => (S)-Malate. (S)-Malate <=> Fumarate + H2O (R01082, EC 4.2.1.2). Catalysed by fumarate hydratase, class I: BCAL2287; fumarate hydratase, class II: fumC (BCAL2908).
(8) (S)-Malate => Oxaloacetate. (S)-Malate + NAD+ <=> Oxaloacetate + NADH + H+ (R00342, EC 1.1.1.37). Catalysed by malate dehydrogenase: mdh (BCAM0965). Alternatively: (S)-Malate + Quinone <=> Oxaloacetate + Hydroquinone (R00361, EC 1.1.5.4). Catalysed by malate dehydrogenase (quinone): mqo (BCAM0175).

Further reactions
- Propenoyl-CoA <=> 3-Hydroxypropionyl-CoA. 3-Hydroxypropionyl-CoA <=> Propenoyl-CoA + H2O (R03045, EC 4.2.1.17). Catalysed by enoyl-CoA hydratase: paaF (BCAL0409).
- 3-Oxopropanoate => Acetyl-CoA. 3-Oxopropanoate + CoA + NAD+ <=> Acetyl-CoA + CO2 + NADH + H+ (R00705, EC 1.2.1.18, 1.2.1.27). Catalysed by malonate-semialdehyde dehydrogenase (acetylating) / methylmalonate-semialdehyde dehydrogenase: msdA (BCAL1439), BCAM1151, BCAM1442, mmsA (BCAM2194).
- 3-Oxopropanoate => Acetyl-CoA. 3-Oxopropanoate + CoA + NADP+ <=> Acetyl-CoA + CO2 + NADPH + H+ (R00706, EC 1.2.1.18). Catalysed by malonate-semialdehyde dehydrogenase (acetylating) / methylmalonate-semialdehyde dehydrogenase: msdA, BCAM1151, BCAM1442, mmsA.
- Propanoyl-CoA <=> Propionyladenylate. Propionyladenylate + CoA <=> AMP + Propanoyl-CoA (R00926, EC 6.2.1.1). Catalysed by acetyl-CoA synthetase: BCAL1287, acoE (BCAL2284), BCAM2195, acsA (BCAM2372), BCAS0739.
- Propionyladenylate <=> Propanoate. ATP + Propanoate <=> Diphosphate + Propionyladenylate (R01354, EC 6.2.1.1). Catalysed by acetyl-CoA synthetase: BCAL1287, acoE, BCAM2195, acsA, BCAS0739.
- Propanoyl phosphate <=> Propanoyl-CoA. Propanoyl-CoA + Orthophosphate <=> Propanoyl phosphate + CoA (R00921, EC 2.3.1.8). Catalysed by phosphate acetyltransferase: BCAM0298, BCAM1181.
- Thiamin diphosphate + 2-Oxobutanoate => 2-(alpha-Hydroxypropyl)thiamine diphosphate. 2-Oxobutanoate + Thiamin diphosphate <=> 2-(alpha-Hydroxypropyl)thiamine diphosphate + CO2 (R10996, EC 1.2.4.4). Catalysed by 2-oxoisovalerate dehydrogenase E1 component subunit alpha: bkdA1 (BCAL1212); 2-oxoisovalerate dehydrogenase E1 component subunit beta: bkdA2 (BCAL1213).
- 2-(alpha-Hydroxypropyl)thiamine diphosphate + Enzyme N6-(lipoyl)lysine <=> Enzyme N6-(S-propyldihydrolipoyl)lysine + Thiamin diphosphate (R10997, EC 1.2.4.4). Catalysed by 2-oxoisovalerate dehydrogenase E1 component subunit alpha: bkdA1; 2-oxoisovalerate dehydrogenase E1 component subunit beta: bkdA2.
- Enzyme N6-(S-propyldihydrolipoyl)lysine => Enzyme N6-(dihydrolipoyl)lysine + Propanoyl-CoA. Propanoyl-CoA + Enzyme N6-(dihydrolipoyl)lysine <=> CoA + Enzyme N6-(S-propyldihydrolipoyl)lysine (R10998, EC 2.3.1.168). Catalysed by 2-oxoisovalerate dehydrogenase E2 component (dihydrolipoyl transacylase): bkdB (BCAL1214).
- Enzyme N6-(dihydrolipoyl)lysine => Enzyme N6-(lipoyl)lysine. Enzyme N6-(dihydrolipoyl)lysine + NAD+ <=> Enzyme N6-(lipoyl)lysine + NADH + H+ (R07618, EC 1.8.1.4). Catalysed by dihydrolipoyl dehydrogenase: lpdV (BCAL1215), odhL (BCAL1517), BCAL2207.
- Propanoate <=> Propanoyl phosphate. ATP + Propanoate <=> ADP + Propanoyl phosphate (R01353, EC 2.7.2.1). Catalysed by acetate kinase: BCAM0293.
- Propenoyl-CoA => Propanoyl-CoA. Propanoyl-CoA + NADP+ <=> Propenoyl-CoA + NADPH + H+ (R00919, EC 1.3.1.-). Catalysed by acrylyl-CoA reductase (NADPH): BCAM2594.
- 3-Oxopropanoate <=> beta-Alanine. L-Alanine + 3-Oxopropanoate <=> Pyruvate + beta-Alanine (R00907, EC 2.6.1.18). Catalysed by beta-alanine--pyruvate transaminase: BCAM1441.
- beta-Alanine <=> 3-Oxopropanoate. beta-Alanine + 2-Oxoglutarate <=> 3-Oxopropanoate + L-Glutamate (R00908, EC 2.6.1.19). Catalysed by 4-aminobutyrate aminotransferase: BCAM2561.
- Acetyl-CoA => Malonyl-CoA. ATP + Acetyl-CoA + HCO3- <=> ADP + Orthophosphate + Malonyl-CoA (R00742, EC 6.4.1.2). Catalysed by acetyl-CoA carboxylase, biotin carboxylase subunit: accC (BCAL0660), accC (BCAL3421); acetyl-CoA carboxylase carboxyl transferase subunit alpha: accA (BCAL2148); acetyl-CoA carboxylase carboxyl transferase subunit beta: accD (BCAM0994); acetyl-CoA carboxylase biotin carboxyl carrier protein: BCAL0661, accB (BCAL3420).
- (S)-Methylmalonyl-CoA => Propanoyl-CoA. (S)-Methylmalonyl-CoA <=> Propanoyl-CoA + CO2 (R00923, EC 4.1.1.-). Catalysed by methylmalonyl-CoA decarboxylase: mmcD (BCAL3068).
- (S)-Methylmalonate semialdehyde => Propanoyl-CoA. (S)-Methylmalonate semialdehyde + CoA + NAD+ <=> Propanoyl-CoA + CO2 + NADH + H+ (R00935, EC 1.2.1.27). Catalysed by malonate-semialdehyde dehydrogenase (acetylating) / methylmalonate-semialdehyde dehydrogenase: msdA, BCAM1151, BCAM1442, mmsA.
- Succinate <=> Succinyl-CoA. ATP + Succinate + CoA <=> ADP + Orthophosphate + Succinyl-CoA (R00405, EC 6.2.1.5). Catalysed by succinyl-CoA synthetase alpha subunit: sucD (BCAL0957); succinyl-CoA synthetase beta subunit: sucC (BCAL0956).
- Glycerone phosphate => Methylglyoxal. Glycerone phosphate <=> Methylglyoxal + Orthophosphate (R01016, EC 4.2.3.3). Catalysed by methylglyoxal synthase: mgsA (BCAL2385).

Modules complete in this genome
- Methylcitrate cycle (M00982)
